Glycerolipid metabolism in Acidithiobacillus caldus
Subsystem of Acidithiobacillus_caldus_AC_TK_SEED_model (wupeng1998/Acidithiobacillus-Ameehan), a genome-scale metabolic model of Acidithiobacillus caldus. It holds 3 reactions and 3 genes.
The model file names no subsystems; reactions are grouped by the subsystem or pathway that their identifiers have in BiGG, VMH, KEGG or MetaCyc, so a group may be only a fragment of its pathway.

1. ATP:glycerol 3-phosphotransferase (rxn00615_c0), EC 2.7.1.30
   ATP + Glycerol <=> ADP + H+ + Glycerol-3-phosphate  (cytosol_0)
   Genes: fig|6666666.949552.peg.979

2. Glycerol:NAD+ oxidoreductase (rxn00763_c0), EC 1.1.1.-, 1.1.1.1, 1.1.1.21
   NAD + Glycerol <=> NADH + H+ + D-Glyceraldehyde  (cytosol_0)
   Genes: fig|6666666.949552.peg.2592

3. D-Glyceraldehyde:NAD+ oxidoreductase (rxn01286_c0), EC 1.2.1.3
   H2O + NAD + D-Glyceraldehyde => NADH + 2 H+ + Glycerate  (cytosol_0)
   Genes: fig|6666666.949552.peg.598